One subsystem of AAA027D23Balanced (celawson87/reverseEcology), a genome-scale metabolic model of an organism or community that the file does not name: 6 reactions and 4 genes.

reaction | equation | compartment | EC | gene rule | PMID
UDP-N-acetylmuramate:L-alanine ligase (ADP-forming) | L-Alanine + ATP + UDP-MurNAc → H+ + Phosphate + ADP + UDP-N-acetylmuramoyl-L-alanine | cytoplasm | 6.3.2.8 | kb|g.236157.CDS.811 | -
UDP-N-acetylmuramoyl-L-alanine:D-glutamate ligase(ADP-forming) | ATP + D-Glutamate + UDP-N-acetylmuramoyl-L-alanine → H+ + Phosphate + ADP + UDP-N-acetylmuramoyl-L-alanyl-D-glutamate | cytoplasm | 6.3.2.9 | kb|g.236157.CDS.814 | -
UDPMurAc(oyl-L-Ala-D-gamma-Glu-L-Lys-D-Ala-D-Ala):undecaprenyl- | UDP-N-acetylmuramoyl-L-alanyl-D-glutamyl-6-carboxy-L-lysyl-D-alanyl- D-alanine + Undecaprenylphosphate ⇌ UMP + Undecaprenyl-diphospho-N-acetylmuramoyl-L-alanyl-D-glutamyl-meso-2-6-diaminopimeloyl-D-alanyl-D-alanine | cytoplasm | 2.7.8.13 | kb|g.236157.CDS.815 | -
UDPMurAc(oyl-L-Ala-D-gamma-Glu-L-Lys-D-Ala-D-Ala):undecaprenyl- | Undecaprenylphosphate + UDPMurAc(oyl-L-Ala-D-gamma-Glu-L-Lys-D-Ala-D-Ala) ⇌ MurAc(oyl-L-Ala-D-gamma-Glu-L-Lys-D-Ala-D-Ala)-diphospho- undecaprenol + UMP | cytoplasm | 2.7.8.13 | kb|g.236157.CDS.815 | -
UDP-N-acetylglucosamine-N-acetylmuramyl-(pentapeptide)pyrophosphoryl-undecaprenol N-acetylglucosamine transferase | MurAc(oyl-L-Ala-D-gamma-Glu-L-Lys-D-Ala-D-Ala)-diphospho- undecaprenol + UDP-N-acetylglucosamine ⇌ UDP + Undecaprenyl-diphospho-N-acetylmuramoyl-(N-acetylglucosamine)-L-alanyl-gamma-D-glutamyl-L-lysyl-D-alanyl-D-alanine | cytoplasm | 2.4.1.227 | kb|g.236157.CDS.812 | -
UDP-N-acetylglucosamine-N-acetylmuramyl-(pentapeptide)pyrophosphoryl-undecaprenol N-acetylglucosamine transferase | UDP-N-acetylglucosamine + Undecaprenyl-diphospho-N-acetylmuramoyl-L-alanyl-D-glutamyl-meso-2-6-diaminopimeloyl-D-alanyl-D-alanine ⇌ UDP + Undecaprenyl-diphospho-N-acetylmuramoyl--N-acetylglucosamine-L-ala-D-glu-meso-2-6-diaminopimeloyl-D-ala-D-ala | cytoplasm | 2.4.1.227 | kb|g.236157.CDS.812 | -

Subsystem: Peptidoglycan Biosynthesis|Peptidoglycan Biosynthesis 2